1118062.3 (emmamglass/ProbioticsAndWomensHealth): Pantothenate and CoA biosynthesis
Organism: Peptoniphilus obesi ph1
10 reactions and 9 genes.
The model file names no subsystems; reactions are grouped by the subsystem or pathway that their identifiers have in BiGG, VMH, KEGG or MetaCyc, so a group may be only a fragment of its pathway.
Identifiers like ped:ING2D1G_0025 are KEGG genes, often of other species, which seem to stand in for this genome's matching genes.

1. ATP:pantothenate 4'-phosphotransferase, EC 2.7.1.33, 2.7.1.34
   Pantetheine + ATP <-> Phosphopantetheine + ADP + H+  (cytosol)
   Genes: ped:ING2D1G_0025 or ped:ING2D1G_0284

2. Pantetheine-Phosphate Adenylyltransferase, EC 2.7.7.3
   Phosphopantetheine + ATP -> Dephospho-CoA + PPi  (cytosol)
   Genes: ped:ING2D1G_0661

3. Dephospho-CoA nucleotidohydrolase, EC 3.6.1.9
   H2O + Dephospho-CoA <-> AMP + 2 H+ + Phosphopantetheine  (cytosol)
   Genes: gdj:Gdia_0479

4. Dephospho-Coa Kinase, EC 2.7.1.24
   ATP + Dephospho-CoA -> ADP + CoA + H+  (cytosol)
   Genes: ped:ING2D1G_0365

5. ATP:pantothenate 4'-phosphotransferase, EC 2.7.1.33
   PAN + ATP <-> 4-phosphopantothenate + ADP + H+  (cytosol)
   Genes: ped:ING2D1G_0025 or ped:ING2D1G_0284

6. (R)-4'-Phosphopantothenate:L-Cysteine Ligase, EC 6.3.2.5
   4-phosphopantothenate + CTP + L-Cysteine -> PPi + CMP + 2 H+ + (R)-4'-Phosphopantothenoyl-L-cysteine  (cytosol)
   Genes: ped:ING2D1G_0590

7. ATP:pantothenate 4'-phosphotransferase, EC 2.7.1.33
   N-Pantothenoylcysteine + ATP <-> (R)-4'-Phosphopantothenoyl-L-cysteine + ADP + H+  (cytosol)
   Genes: ped:ING2D1G_0025 or ped:ING2D1G_0284

8. N-[(R)-4'-Phosphopantothenoyl]-L-cysteine carboxy-lyase, EC 4.1.1.36
   (R)-4'-Phosphopantothenoyl-L-cysteine + H+ -> CO2 + Phosphopantetheine  (cytosol)
   Genes: ped:ING2D1G_0590

9. CoA:apo-[acyl-carrier-protein] pantetheinephosphotransferase, EC 2.7.8.-, 2.7.8.7
   apo-ACP + CoA <-> Adenosine 3-5-bisphosphate + ACP  (cytosol)
   Genes: cbla:CBLAS_1349 or apr:Apre_1762

10. (R)-Pantoate:NADP+ 2-oxidoreductase, EC 1.1.1.169
   Pantoate + NADP <-> 2-Dehydropantoate + NADPH + H+  (cytosol)
   Genes: sdz:Asd1617_00381